Metabolic pathways - Nordella sp. HKS 07 (part 9 of 9)
KEGG pathway noh01100
Organism: Nordella sp. HKS 07 (Prokaryotes > Bacteria > Alphaproteobacteria > Nordella)
Projected from a reference pathway through KEGG orthologs, so not all of it need apply to this organism.

Further reactions:
  Deoxycytidine <=> dCMP. dCMP + H2O <=> Deoxycytidine + Orthophosphate (R01664, EC 3.1.3.5, 3.1.3.89). Catalysed by 5'/3'-nucleotidase: surE; 5'-nucleotidase: G5V57_16950; 5'-nucleotidase / UDP-sugar diphosphatase: G5V57_32005.
  Pyridoxal <=> Pyridoxamine. Pyridoxamine + H2O + Oxygen <=> Pyridoxal + Ammonia + Hydrogen peroxide (R01710, EC 1.4.3.5). Catalysed by pyridoxamine 5'-phosphate oxidase: pdxH.
  Pyridoxal <=> Pyridoxine. Pyridoxine + Oxygen <=> Pyridoxal + Hydrogen peroxide (R01711, EC 1.4.3.5). Catalysed by pyridoxamine 5'-phosphate oxidase: pdxH.
  (R)-S-Lactoylglutathione <=> (R)-Lactate. (R)-S-Lactoylglutathione + H2O <=> Glutathione + (R)-Lactate (R01736, EC 3.1.2.6). Catalysed by hydroxyacylglutathione hydrolase: G5V57_00915, gloB (G5V57_10835), G5V57_22365.
  O-Acetyl-L-homoserine <=> L-Homoserine. Acetyl-CoA + L-Homoserine <=> CoA + O-Acetyl-L-homoserine (R01776, EC 2.3.1.31). Catalysed by homoserine O-succinyltransferase/O-acetyltransferase: G5V57_31075.
  D-Glucosamine <=> D-Glucosamine 6-phosphate. ATP + D-Glucosamine <=> ADP + D-Glucosamine 6-phosphate (R01961, EC 2.7.1.8). Catalysed by glucosamine kinase: G5V57_07880.
  O-Acetyl-L-homoserine <=> L-Homocysteine. O-Acetyl-L-homoserine + Thiosulfate + Thioredoxin + H+ <=> L-Homocysteine + Sulfite + Thioredoxin disulfide + Acetate (R02026). Catalysed by cystathionine gamma-synthase: G5V57_09865.
  Imidazole-4-acetaldehyde <=> Imidazole-4-acetate. Imidazole-4-acetaldehyde + NAD+ + H2O <=> Imidazole-4-acetate + NADH + H+ (R04065, EC 1.2.1.3). Catalysed by aldehyde dehydrogenase (NAD+): G5V57_13585.
  N-Methylhistamine <=> Methylimidazole acetaldehyde. N-Methylhistamine + H2O + Oxygen <=> Methylimidazole acetaldehyde + Ammonia + Hydrogen peroxide (R04674, EC 1.4.3.4). Catalysed by monoamine oxidase: G5V57_07705, G5V57_31810.
  Nicotinamide-beta-riboside <=> Nicotinamide. Nicotinamide-beta-riboside + Orthophosphate <=> Nicotinamide + alpha-D-Ribose 1-phosphate (R02294, EC 2.4.2.1). Catalysed by purine-nucleoside phosphorylase: G5V57_13515.
  Nicotinamide-beta-riboside <=> Nicotinamide D-ribonucleotide. Nicotinamide D-ribonucleotide + H2O <=> Nicotinamide-beta-riboside + Orthophosphate (R02323, EC 3.1.3.5). Catalysed by 5'/3'-nucleotidase: surE; 5'-nucleotidase / UDP-sugar diphosphatase: G5V57_32005.
  Nicotinamide D-ribonucleotide <=> NAD+. NAD+ + H2O <=> AMP + Nicotinamide D-ribonucleotide (R00103, EC 3.6.1.22, 3.6.1.9). Catalysed by NAD+ diphosphatase: nudC; nucleoside triphosphate diphosphatase: mazG.
  Nicotinamide D-ribonucleotide <=> NAD+. ATP + Nicotinamide D-ribonucleotide <=> Diphosphate + NAD+ (R00137, EC 2.7.7.18). Catalysed by nicotinate-nucleotide adenylyltransferase: G5V57_09125.
  Nicotinamide D-ribonucleotide <=> Nicotinate D-ribonucleotide. Nicotinamide D-ribonucleotide + H2O <=> Nicotinate D-ribonucleotide + Ammonia (R02322, EC 3.5.1.42). Catalysed by nicotinamide-nucleotide amidase: G5V57_27680.
  L-Rhamnose <=> L-Rhamnulose (R02437, EC 5.3.1.14). Catalysed by L-rhamnose isomerase / sugar isomerase: rhaI (G5V57_08065).
  2-Dehydro-3-deoxy-L-rhamnonate <=> 2,4-Diketo-3-deoxy-L-fuconate. 2-Dehydro-3-deoxy-L-rhamnonate + NAD+ <=> 2,4-Diketo-3-deoxy-L-fuconate + NADH + H+ (R11339, EC 1.1.1.401). Catalysed by 2-dehydro-3-deoxy-L-rhamnonate dehydrogenase (NAD+): G5V57_32705.
  2,4-Diketo-3-deoxy-L-fuconate <=> (S)-Lactate. 2,4-Diketo-3-deoxy-L-fuconate + H2O <=> (S)-Lactate + Pyruvate (R10691, EC 3.7.1.26). Catalysed by 2,4-didehydro-3-deoxy-L-rhamnonate hydrolase: G5V57_32930.
  Deoxycytidine <=> Deoxyuridine. Deoxycytidine + H2O <=> Deoxyuridine + Ammonia (R02485, EC 3.5.4.5). Catalysed by cytidine deaminase: G5V57_13510.
  Deoxyuridine <=> dUMP. dUMP + H2O <=> Deoxyuridine + Orthophosphate (R02102, EC 3.1.3.5, 3.1.3.89). Catalysed by 5'/3'-nucleotidase: surE; 5'-nucleotidase: G5V57_16950; 5'-nucleotidase / UDP-sugar diphosphatase: G5V57_32005.
  Deoxyuridine <=> Uracil. Deoxyuridine + Orthophosphate <=> Uracil + 2-Deoxy-D-ribose 1-phosphate (R02484, EC 2.4.2.4, 2.4.2.1). Catalysed by thymidine phosphorylase: deoA; purine-nucleoside phosphorylase: G5V57_13515.
  (R)-Lactaldehyde <=> Methylglyoxal. (R)-Lactaldehyde + NAD+ <=> Methylglyoxal + NADH + H+ (R02527, EC 1.1.1.79). Catalysed by glyoxylate/hydroxypyruvate reductase: G5V57_04400, G5V57_14590.
  (R)-S-Lactoylglutathione <=> Methylglyoxal. (R)-S-Lactoylglutathione <=> Glutathione + Methylglyoxal (R02530, EC 4.4.1.5). Catalysed by lactoylglutathione lyase: G5V57_05000, G5V57_26560.
  beta-D-Fructose 6-phosphate <=> alpha-D-Glucose 6-phosphate. alpha-D-Glucose 6-phosphate <=> beta-D-Fructose 6-phosphate (R02740, EC 5.3.1.9). Catalysed by glucose-6-phosphate isomerase: pgi.
  2-Deoxy-D-ribose 1-phosphate <=> 2-Deoxy-D-ribose 5-phosphate (R02749, EC 5.4.2.7). Catalysed by phosphopentomutase: G5V57_13525.
  2-Deoxy-D-ribose 5-phosphate <=> D-Glyceraldehyde 3-phosphate. 2-Deoxy-D-ribose 5-phosphate <=> D-Glyceraldehyde 3-phosphate + Acetaldehyde (R01066, EC 4.1.2.4). Catalysed by deoxyribose-phosphate aldolase: deoC (G5V57_13580).
  2-Deoxy-D-ribose 5-phosphate <=> Deoxyribose. 2-Deoxy-D-ribose 5-phosphate + ADP <=> Deoxyribose + ATP (R02750, EC 2.7.1.15). Catalysed by ribokinase: G5V57_06855, rbsK, G5V57_20010, G5V57_22660.
  3-Oxoacyl-[acyl-carrier protein] <=> (3R)-3-Hydroxyacyl-[acyl-carrier protein]. (3R)-3-Hydroxyacyl-[acyl-carrier protein] + NADP+ <=> 3-Oxoacyl-[acyl-carrier protein] + NADPH + H+ (R02767, EC 1.1.1.100). Catalysed by 3-oxoacyl-[acyl-carrier protein] reductase: fabG, G5V57_01895, G5V57_04310, G5V57_06290, G5V57_08690, G5V57_09990, G5V57_12780, G5V57_15905, G5V57_17820, G5V57_24765, G5V57_26555, G5V57_31270, G5V57_33770.
  (3R)-3-Hydroxyacyl-[acyl-carrier protein] <=> trans-2,3-Dehydroacyl-[acyl-carrier protein]. (3R)-3-Hydroxyacyl-[acyl-carrier protein] <=> trans-2,3-Dehydroacyl-[acyl-carrier protein] + H2O (R10208, EC 4.2.1.59). Catalysed by 3-hydroxyacyl-[acyl-carrier protein] dehydratase / trans-2-decenoyl-[acyl-carrier protein] isomerase: fabA; 3-hydroxyacyl-[acyl-carrier-protein] dehydratase: fabZ.
  UDP-N-acetylmuramoyl-L-alanine <=> UDP-N-acetylmuramoyl-L-alanyl-D-glutamate. ATP + UDP-N-acetylmuramoyl-L-alanine + D-Glutamate <=> ADP + Orthophosphate + UDP-N-acetylmuramoyl-L-alanyl-D-glutamate (R02783, EC 6.3.2.9). Catalysed by UDP-N-acetylmuramoylalanine--D-glutamate ligase: G5V57_32200.
  UDP-N-acetylmuramoyl-L-alanyl-gamma-D-glutamyl-L-lysine <=> UDPMurNAc(oyl-L-Ala-D-gamma-Glu-L-Lys-D-Ala-D-Ala). ATP + UDP-N-acetylmuramoyl-L-alanyl-gamma-D-glutamyl-L-lysine + D-Alanyl-D-alanine <=> ADP + Orthophosphate + UDPMurNAc(oyl-L-Ala-D-gamma-Glu-L-Lys-D-Ala-D-Ala) (R04573, EC 6.3.2.10). Catalysed by UDP-N-acetylmuramoyl-tripeptide--D-alanyl-D-alanine ligase: G5V57_32210.
  UDPMurNAc(oyl-L-Ala-D-gamma-Glu-L-Lys-D-Ala-D-Ala) <=> MurAc(oyl-L-Ala-D-gamma-Glu-L-Lys-D-Ala-D-Ala)-diphospho-undecaprenol. UDPMurNAc(oyl-L-Ala-D-gamma-Glu-L-Lys-D-Ala-D-Ala) + di-trans,poly-cis-Undecaprenyl phosphate <=> UMP + MurAc(oyl-L-Ala-D-gamma-Glu-L-Lys-D-Ala-D-Ala)-diphospho-undecaprenol (R05629, EC 2.7.8.13). Catalysed by phospho-N-acetylmuramoyl-pentapeptide-transferase: G5V57_32205.
  MurAc(oyl-L-Ala-D-gamma-Glu-L-Lys-D-Ala-D-Ala)-diphospho-undecaprenol <=> Undecaprenyl-diphospho-N-acetylmuramoyl-(N-acetylglucosamine)-L-alanyl-gamma-D-glutamyl-L-lysyl-D-alanyl-D-alanine. MurAc(oyl-L-Ala-D-gamma-Glu-L-Lys-D-Ala-D-Ala)-diphospho-undecaprenol + UDP-N-acetyl-alpha-D-glucosamine <=> Undecaprenyl-diphospho-N-acetylmuramoyl-(N-acetylglucosamine)-L-alanyl-gamma-D-glutamyl-L-lysyl-D-alanyl-D-alanine + UDP (R05662, EC 2.4.1.227). Catalysed by UDP-N-acetylglucosamine--N-acetylmuramyl-(pentapeptide) pyrophosphoryl-undecaprenol N-acetylglucosamine transferase: murG.
  XTP <=> Xanthosine 5'-phosphate. XTP + H2O <=> Xanthosine 5'-phosphate + Diphosphate (R02720, EC 3.6.1.66). Catalysed by XTP/dITP diphosphohydrolase: rdgB.
  5-Hydroxyindoleacetaldehyde <=> Serotonin. Serotonin + H2O + Oxygen <=> 5-Hydroxyindoleacetaldehyde + Ammonia + Hydrogen peroxide (R02908, EC 1.4.3.4). Catalysed by monoamine oxidase: G5V57_07705, G5V57_31810.
  Pantetheine <=> Pantetheine 4'-phosphate. ATP + Pantetheine <=> ADP + Pantetheine 4'-phosphate (R02971, EC 2.7.1.33). Catalysed by type I pantothenate kinase: G5V57_11115.
  UDP-N-acetylmuramoyl-L-alanine <=> UDP-N-acetylmuramate. ATP + UDP-N-acetylmuramate + L-Alanine <=> ADP + Orthophosphate + UDP-N-acetylmuramoyl-L-alanine (R03193, EC 6.3.2.8). Catalysed by UDP-N-acetylmuramate--alanine ligase: G5V57_32185.
  O-Acetyl-L-homoserine <=> L-Cystathionine. O-Acetyl-L-homoserine + L-Cysteine <=> L-Cystathionine + Acetate (R03217, EC 2.5.1.48). Catalysed by cystathionine gamma-synthase: G5V57_09865.
  4-Trimethylammoniobutanal <=> 4-Trimethylammoniobutanoate. 4-Trimethylammoniobutanal + NAD+ + H2O <=> 4-Trimethylammoniobutanoate + NADH + H+ (R03283, EC 1.2.1.3). Catalysed by aldehyde dehydrogenase (NAD+): G5V57_13585.
  3-Hydroxyphenylacetate <=> 3,4-Dihydroxyphenylacetate. 3-Hydroxyphenylacetate + Oxygen + NADH + H+ <=> 3,4-Dihydroxyphenylacetate + NAD+ + H2O (R03299, EC 1.14.14.9). Catalysed by 4-hydroxyphenylacetate 3-monooxygenase: G5V57_04365, G5V57_17175.
  3-Carboxy-cis,cis-muconate <=> 3,4-Dihydroxybenzoate. 3,4-Dihydroxybenzoate + Oxygen <=> 3-Carboxy-cis,cis-muconate (R01631, EC 1.13.11.3). Catalysed by protocatechuate 3,4-dioxygenase, alpha subunit: pcaG (G5V57_20990); protocatechuate 3,4-dioxygenase, beta subunit: pcaH (G5V57_20995).
  2-Carboxy-2,5-dihydro-5-oxofuran-2-acetate <=> 2-Oxo-2,3-dihydrofuran-5-acetate. 2-Carboxy-2,5-dihydro-5-oxofuran-2-acetate <=> 2-Oxo-2,3-dihydrofuran-5-acetate + CO2 (R03470, EC 4.1.1.44). Catalysed by 4-carboxymuconolactone decarboxylase: pcaC (G5V57_21000).
  2',3'-Cyclic AMP <=> 3'-AMP. 2',3'-Cyclic AMP + H2O <=> 3'-AMP (R03537, EC 3.1.4.16). Catalysed by 2',3'-cyclic-nucleotide 2'-phosphodiesterase: G5V57_03425.
  3'-AMP <=> Adenosine. 3'-AMP + H2O <=> Adenosine + Orthophosphate (R01562, EC 3.1.3.6). Catalysed by 5'/3'-nucleotidase: surE.
  2',3'-Cyclic UMP <=> 3'-UMP. 2',3'-Cyclic UMP + H2O <=> 3'-UMP (R03538, EC 3.1.4.16). Catalysed by 2',3'-cyclic-nucleotide 2'-phosphodiesterase: G5V57_03425.
  3'-UMP <=> Uridine. 3'-UMP + H2O <=> Uridine + Orthophosphate (R01877, EC 3.1.3.6). Catalysed by 5'/3'-nucleotidase: surE.
  Carbamate <=> Carbamoyl phosphate. ATP + Carbamate <=> ADP + Carbamoyl phosphate (R01395, EC 6.3.5.5). Catalysed by carbamoyl-phosphate synthase large subunit: carB, G5V57_20790; carbamoyl-phosphate synthase small subunit: carA.
  D-Allose 6-phosphate <=> D-Allulose 6-phosphate (R09030, EC 5.3.1.6). Catalysed by ribose 5-phosphate isomerase B: G5V57_09350.
  L-Selenocysteine <=> L-Alanine + Hydrogen selenide. L-Selenocysteine + Reduced acceptor <=> Hydrogen selenide + L-Alanine + Acceptor (R03599, EC 4.4.1.16). Catalysed by cysteine desulfurase / selenocysteine lyase: G5V57_16410, G5V57_25395.
  Hydrogen selenide <=> Selenophosphoric acid. ATP + Hydrogen selenide + H2O <=> AMP + Selenophosphoric acid + Orthophosphate (R03595, EC 2.7.9.3). Catalysed by selenide, water dikinase: selD (G5V57_20855).
  Selenophosphoric acid <=> L-Selenocysteinyl-tRNA(Sec). L-Seryl-tRNA(Sec) + Selenophosphoric acid <=> L-Selenocysteinyl-tRNA(Sec) + Orthophosphate (R08219, EC 2.9.1.1). Catalysed by L-seryl-tRNA(Ser) seleniumtransferase: G5V57_20880.
  Aminoacetone <=> Methylglyoxal. Aminoacetone + H2O + Oxygen <=> Methylglyoxal + Ammonia + Hydrogen peroxide (R02529, EC 1.4.3.4). Catalysed by monoamine oxidase: G5V57_07705, G5V57_31810.
  Phylloquinone <=> Phylloquinol. Phylloquinone + NADH + H+ <=> Phylloquinol + NAD+ (R03816, EC 1.6.5.2). Catalysed by NAD(P)H dehydrogenase (quinone): wrbA; NAD(P)H dehydrogenase (quinone): G5V57_06560.
  Glutaminyl-tRNA <=> L-Glutamyl-tRNA(Gln). Glutaminyl-tRNA + L-Glutamate + Orthophosphate + ADP <=> L-Glutamyl-tRNA(Gln) + L-Glutamine + ATP + H2O (R03905, EC 6.3.5.7). Catalysed by aspartyl-tRNA(Asn)/glutamyl-tRNA(Gln) amidotransferase subunit A: G5V57_00620, G5V57_24660, gatA (G5V57_27380), G5V57_31000; aspartyl-tRNA(Asn)/glutamyl-tRNA(Gln) amidotransferase subunit B: gatB (G5V57_26640); aspartyl-tRNA(Asn)/glutamyl-tRNA(Gln) amidotransferase subunit C: gatC (G5V57_27375).
  2',3'-Cyclic CMP <=> 3'-CMP. 2',3'-Cyclic CMP + H2O <=> 3'-CMP (R03929, EC 3.1.4.16). Catalysed by 2',3'-cyclic-nucleotide 2'-phosphodiesterase: G5V57_03425.
  3'-CMP <=> Cytidine. 3'-CMP + H2O <=> Cytidine + Orthophosphate (R02370, EC 3.1.3.6). Catalysed by 5'/3'-nucleotidase: surE.
  3-Hydroxyisovaleryl-CoA <=> 3-Methylcrotonyl-CoA. 3-Hydroxyisovaleryl-CoA <=> 3-Methylcrotonyl-CoA + H2O (R04137, EC 4.2.1.17). Catalysed by enoyl-CoA hydratase: G5V57_13880.
  2-Aminoethylphosphonate <=> Phosphonoacetaldehyde. 2-Aminoethylphosphonate + Pyruvate <=> Phosphonoacetaldehyde + L-Alanine (R04152, EC 2.6.1.37). Catalysed by 2-aminoethylphosphonate-pyruvate transaminase: G5V57_22800.
  Globoside <=> alpha-D-Galactosyl-(1->4)-beta-D-galactosyl-(1->4)-beta-D-glucosyl-(1<->1)-ceramide. alpha-D-Galactosyl-(1->4)-beta-D-galactosyl-(1->4)-beta-D-glucosyl-(1<->1)-ceramide + N-Acetyl-D-galactosamine <=> Globoside + H2O (R04184, EC 3.2.1.52). Catalysed by hexosaminidase: G5V57_24720.
  (2S,3S)-3-Hydroxy-2-methylbutanoyl-CoA <=> 2-Methylbut-2-enoyl-CoA. (2S,3S)-3-Hydroxy-2-methylbutanoyl-CoA <=> 2-Methylbut-2-enoyl-CoA + H2O (R04204, EC 4.2.1.17). Catalysed by enoyl-CoA hydratase: G5V57_13880.
  2-Methylbut-2-enoyl-CoA <=> (S)-2-Methylbutanoyl-CoA. (S)-2-Methylbutanoyl-CoA + Acceptor <=> 2-Methylbut-2-enoyl-CoA + Reduced acceptor (R03172, EC 1.3.8.7). Catalysed by acyl-CoA dehydrogenase: G5V57_03800, G5V57_04105, G5V57_08220, G5V57_30510, G5V57_33615.
  trans-3-Hydroxy-L-proline <=> 1-Pyrroline-2-carboxylate. trans-3-Hydroxy-L-proline <=> 1-Pyrroline-2-carboxylate + H2O (R04374, EC 4.2.1.77). Catalysed by trans-L-3-hydroxyproline dehydratase: G5V57_04300.
  O-1-Alk-1-enyl-2-acyl-sn-glycero-3-phosphoethanolamine <=> 1-Alkenyl-2-acylglycerol. O-1-Alk-1-enyl-2-acyl-sn-glycero-3-phosphoethanolamine + H2O <=> 1-Alkenyl-2-acylglycerol + Ethanolamine phosphate (R07381, EC 3.1.4.3). Catalysed by phospholipase C: G5V57_23260.
  N-Acetyl-D-galactosaminyl-(N-acetylneuraminyl)-D-galactosyl-D-glucosylceramide <=> GM3. N-Acetyl-D-galactosaminyl-(N-acetylneuraminyl)-D-galactosyl-D-glucosylceramide + H2O <=> GM3 + N-Acetyl-D-galactosamine (R04586, EC 3.2.1.52). Catalysed by hexosaminidase: G5V57_24720.
  GM3 <=> Lactosylceramide. Lactosylceramide + N-Acetylneuraminate <=> GM3 + H2O (R03491, EC 3.2.1.18). Catalysed by sialidase-1: G5V57_25500.
  Phenylpropanoate <=> cis-3-(Carboxy-ethyl)-3,5-cyclo-hexadiene-1,2-diol. Phenylpropanoate + Oxygen + NADH + H+ <=> cis-3-(Carboxy-ethyl)-3,5-cyclo-hexadiene-1,2-diol + NAD+ (R06782, EC 1.14.12.19). Catalysed by 3-phenylpropionate/trans-cinnamate dioxygenase ferredoxin reductase component: G5V57_29030.
  5-Hydroxyindoleacetaldehyde <=> 5-Hydroxyindoleacetate. 5-Hydroxyindoleacetaldehyde + NAD+ + H2O <=> 5-Hydroxyindoleacetate + H+ + NADH (R04903, EC 1.2.1.3). Catalysed by aldehyde dehydrogenase (NAD+): G5V57_13585.
  5-Hydroxykynurenamine <=> 4,6-Dihydroxyquinoline. 5-Hydroxykynurenamine + H2O + Oxygen <=> 4,6-Dihydroxyquinoline + Ammonia + Hydrogen peroxide + H2O (R04908, EC 1.4.3.4). Catalysed by monoamine oxidase: G5V57_07705, G5V57_31810.
  5-Hydroxykynurenamine <=> 5-Hydroxykynurenine. 5-Hydroxykynurenamine + CO2 <=> 5-Hydroxykynurenine (R04909, EC 4.1.1.28). Catalysed by aromatic-L-amino-acid/L-tryptophan decarboxylase: G5V57_12345.
  L-Selenocysteine <=> L-Selenocystathionine. O-Phosphorylhomoserine + L-Selenocysteine <=> L-Selenocystathionine + Orthophosphate (R04944, EC 2.5.1.48). Catalysed by cystathionine gamma-synthase: G5V57_09865.
  L-Selenocystathionine <=> Selenohomocysteine. L-Selenocystathionine + H2O <=> Selenohomocysteine + Ammonia + Pyruvate (R04941, EC 4.4.1.13). Catalysed by cysteine-S-conjugate beta-lyase: metC.
  Selenohomocysteine <=> L-Selenomethionine. Selenohomocysteine + 5-Methyltetrahydropteroyltri-L-glutamate <=> L-Selenomethionine + Tetrahydropteroyltri-L-glutamate (R09365, EC 2.1.1.13). Catalysed by 5-methyltetrahydrofolate--homocysteine methyltransferase: bmt, G5V57_22705.
  L-Selenomethionine <=> Methaneselenol. L-Selenomethionine + H2O <=> Methaneselenol + Ammonia + 2-Oxobutanoate (R04770, EC 4.4.1.11). Catalysed by methionine-gamma-lyase: G5V57_19595.
  L-Selenomethionine <=> Selenomethionyl-tRNA(Met). ATP + L-Selenomethionine + tRNA(Met) <=> AMP + Diphosphate + Selenomethionyl-tRNA(Met) (R04773, EC 6.1.1.10). Catalysed by methionyl-tRNA synthetase: G5V57_28620.
  L-Selenocysteine <=> L-Selenocystathionine. O-Succinyl-L-homoserine + L-Selenocysteine <=> L-Selenocystathionine + Succinate (R04946, EC 2.5.1.48). Catalysed by cystathionine gamma-synthase: G5V57_09865.
  GA2 <=> Lactosylceramide. GA2 + H2O <=> Lactosylceramide + N-Acetyl-D-galactosamine (R03492, EC 3.2.1.52). Catalysed by hexosaminidase: G5V57_24720.
  2',3'-Cyclic GMP <=> Guanosine 3'-phosphate. 2',3'-Cyclic GMP + H2O <=> Guanosine 3'-phosphate (R05135, EC 3.1.4.16). Catalysed by 2',3'-cyclic-nucleotide 2'-phosphodiesterase: G5V57_03425.
  Guanosine 3'-phosphate <=> Guanosine. Guanosine 3'-phosphate + H2O <=> Guanosine + Orthophosphate (R02148, EC 3.1.3.6). Catalysed by 5'/3'-nucleotidase: surE.
  trans-3-Chloroacrylic acid <=> trans-3-Chloroallyl aldehyde. trans-3-Chloroallyl aldehyde + H2O <=> trans-3-Chloroacrylic acid + 2 H+ (R05237, EC 1.2.1.3). Catalysed by aldehyde dehydrogenase (NAD+): G5V57_13585.
  trans-3-Chloroallyl aldehyde <=> trans-3-Chloro-2-propene-1-ol. trans-3-Chloro-2-propene-1-ol + NAD+ <=> trans-3-Chloroallyl aldehyde + NADH + H+ (R05233, EC 1.1.1.1). Catalysed by alcohol dehydrogenase: G5V57_09695; S-(hydroxymethyl)glutathione dehydrogenase / alcohol dehydrogenase: G5V57_12160, G5V57_17160, G5V57_33050, G5V57_33805; alcohol dehydrogenase, propanol-preferring: G5V57_06805, G5V57_12000, G5V57_18600, G5V57_24915.
  cis-3-Chloroacrylic acid <=> cis-3-Chloroallyl aldehyde. cis-3-Chloroallyl aldehyde + H2O <=> cis-3-Chloroacrylic acid + 2 H+ (R05238, EC 1.2.1.3). Catalysed by aldehyde dehydrogenase (NAD+): G5V57_13585.
  cis-3-Chloroallyl aldehyde <=> cis-3-Chloro-2-propene-1-ol. cis-3-Chloro-2-propene-1-ol + NAD+ <=> cis-3-Chloroallyl aldehyde + NADH + H+ (R05234, EC 1.1.1.1). Catalysed by alcohol dehydrogenase: G5V57_09695; S-(hydroxymethyl)glutathione dehydrogenase / alcohol dehydrogenase: G5V57_12160, G5V57_17160, G5V57_33050, G5V57_33805; alcohol dehydrogenase, propanol-preferring: G5V57_06805, G5V57_12000, G5V57_18600, G5V57_24915.
  Chloroacetic acid <=> Chloroacetaldehyde. Chloroacetaldehyde + NAD+ + H2O <=> Chloroacetic acid + NADH + H+ (R05286, EC 1.2.1.3). Catalysed by aldehyde dehydrogenase (NAD+): G5V57_13585.
  Chloroacetic acid <=> Glycolate. Chloroacetic acid + H2O <=> Glycolate + Hydrochloric acid (R05287, EC 3.8.1.2, 3.8.1.3). Catalysed by 2-haloacid dehalogenase: G5V57_04120, G5V57_24585, G5V57_29565, G5V57_29645; haloacetate dehalogenase: G5V57_21845.
  2-Chloromaleylacetate <=> 2-Maleylacetate. 2-Chloromaleylacetate + NADH <=> 2-Maleylacetate + NAD+ + Cl- (R05355, EC 1.3.1.32). Catalysed by maleylacetate reductase: G5V57_02760.
  Fluorene <=> Fluoren-9-ol. Fluorene + Oxygen + NADH + H+ <=> Fluoren-9-ol + NAD+ + H2O (R05422, EC 1.14.12.12, 1.14.12.-). Catalysed by naphthalene 1,2-dioxygenase ferredoxin reductase component: G5V57_28305.
  cis-2-Chloro-4-carboxymethylenebut-2-en-1,4-olide <=> 2-Chloromaleylacetate. cis-2-Chloro-4-carboxymethylenebut-2-en-1,4-olide + H2O <=> 2-Chloromaleylacetate (R05511, EC 3.1.1.45). Catalysed by carboxymethylenebutenolidase: G5V57_14825, G5V57_17320, G5V57_28660.
  4-Chlorocatechol <=> 5-Chloro-2-hydroxymuconic semialdehyde. 4-Chlorocatechol + Oxygen <=> 5-Chloro-2-hydroxymuconic semialdehyde (R05406, EC 1.13.11.2). Catalysed by catechol 2,3-dioxygenase: G5V57_05625.
  Biuret <=> Urea-1-carboxylate. Biuret + H2O <=> Urea-1-carboxylate + Ammonia (R05563, EC 3.5.1.84). Catalysed by biuret amidohydrolase: G5V57_18570, G5V57_19470, G5V57_30335.
  Cobalt-precorrin 3 <=> Cobalt-precorrin 4. Cobalt-precorrin 3 + S-Adenosyl-L-methionine <=> Cobalt-precorrin 4 + S-Adenosyl-L-homocysteine (R05809, EC 2.1.1.131). Catalysed by cobalt-precorrin 5A hydrolase / cobalt-factor III methyltransferase / precorrin-3B C17-methyltransferase: cobJ.
  L-Allothreonine <=> Glycine. L-Allothreonine <=> Glycine + Acetaldehyde (R06171, EC 4.1.2.48). Catalysed by threonine aldolase: G5V57_03870.
  Anthracene <=> Anthracene-cis-1,2-dihydrodiol. Anthracene + Oxygen + NADH + H+ <=> Anthracene-cis-1,2-dihydrodiol + NAD+ (R07704, EC 1.14.12.12). Catalysed by naphthalene 1,2-dioxygenase ferredoxin reductase component: G5V57_28305.
  4-Fluorocatechol <=> 3-Fluoro-cis,cis-muconate. 4-Fluorocatechol + Oxygen <=> 3-Fluoro-cis,cis-muconate (R08115, EC 1.13.11.1). Catalysed by catechol 1,2-dioxygenase: catA.
  4-Fluoromuconolactone <=> 2-Maleylacetate. 4-Fluoromuconolactone + H2O <=> 2-Maleylacetate + Hydrofluoric acid (R08121, EC 3.1.1.45). Catalysed by carboxymethylenebutenolidase: G5V57_14825, G5V57_17320, G5V57_28660.
  FADH2 <=> FAD. FADH2 + NAD+ <=> FAD + NADH + H+ (R09748, EC 1.5.1.36). Catalysed by flavin-dependent trigonelline monooxygenase, reductase component: G5V57_01330.
  1D-chiro-Inositol <=> 1-Keto-D-chiro-inositol. 1D-chiro-Inositol + NAD+ <=> 1-Keto-D-chiro-inositol + NADH + H+ (R09951, EC 1.1.1.369). Catalysed by myo-inositol 2-dehydrogenase / D-chiro-inositol 1-dehydrogenase: iolG, G5V57_08365, G5V57_32605.
  Linamarin <=> Acetone cyanohydrin. Linamarin + H2O <=> Acetone cyanohydrin + beta-D-Glucose (R10040, EC 3.2.1.21). Catalysed by beta-glucosidase: G5V57_23760, G5V57_27460.
  2-Dehydro-3-deoxy-L-fuconate <=> 2,4-Diketo-3-deoxy-L-fuconate. 2-Dehydro-3-deoxy-L-fuconate + NAD+ <=> 2,4-Diketo-3-deoxy-L-fuconate + NADH + H+ (R10690, EC 1.1.1.434). Catalysed by 2-dehydro-3-deoxy-L-fuconate 4-dehydrogenase: G5V57_07270.
  (S)-2-Aminobutanoate <=> 2-Oxobutanoate. (S)-2-Aminobutanoate + 2-Oxoglutarate <=> 2-Oxobutanoate + L-Glutamate (R10991, EC 2.6.1.42). Catalysed by branched-chain amino acid aminotransferase: G5V57_01175, G5V57_02310, G5V57_16940.
  (S)-2-Aminobutanoate <=> 2-Oxobutanoate. L-Alanine + 2-Oxobutanoate <=> Pyruvate + (S)-2-Aminobutanoate (R10992, EC 2.6.1.44). Catalysed by alanine-glyoxylate transaminase / (R)-3-amino-2-methylpropionate-pyruvate transaminase: G5V57_29550.
  (S)-2-Aminobutanoate <=> gamma-L-Glutamyl-L-2-aminobutyrate. ATP + L-Glutamate + (S)-2-Aminobutanoate <=> ADP + Orthophosphate + gamma-L-Glutamyl-L-2-aminobutyrate (R10993, EC 6.3.2.2). Catalysed by glutamate---cysteine ligase: G5V57_16370.
  gamma-L-Glutamyl-L-2-aminobutyrate <=> Ophthalmate. ATP + gamma-L-Glutamyl-L-2-aminobutyrate + Glycine <=> ADP + Orthophosphate + Ophthalmate (R10994, EC 6.3.2.3). Catalysed by glutathione synthase: gshB.
  Acyl-[acyl-carrier protein] <=> Acyl phosphate. Acyl-[acyl-carrier protein] + Orthophosphate <=> Acyl phosphate + Acyl-carrier protein (R12240, EC 2.3.1.274). Catalysed by phosphate acyltransferase: plsX (G5V57_26190).
  Daidzin <=> Daidzein. Daidzin + H2O <=> Daidzein + beta-D-Glucose (R13051, EC 3.2.1.21). Catalysed by beta-glucosidase: G5V57_23760, G5V57_27460.
  Acyl-[acyl-carrier protein] + Malonyl-[acyl-carrier protein] <=> 3-Oxoacyl-[acyl-carrier protein] + CO2 + Acyl-carrier protein (R02768, EC 2.3.1.179, 2.3.1.41). Catalysed by 3-oxoacyl-[acyl-carrier-protein] synthase I: fabB; 3-oxoacyl-[acyl-carrier-protein] synthase II: fabF.

Other genes on the map:
  ccoN (G5V57_08595): cytochrome-c oxidase, cbb3-type subunit I [K00404; EC 7.1.1.9]
  ccoN (G5V57_32285): cytochrome-c oxidase, cbb3-type subunit I [K00404; EC 7.1.1.9]
  ccoO (G5V57_08590): cytochrome c oxidase cbb3-type subunit II [K00405]
  ccoO (G5V57_32280): cytochrome c oxidase cbb3-type subunit II [K00405]
  ccoP (G5V57_08580): cytochrome c oxidase cbb3-type subunit III [K00406]
  ccoP (G5V57_32270): cytochrome c oxidase cbb3-type subunit III [K00406]
  petA (G5V57_00985): ubiquinol-cytochrome c reductase iron-sulfur subunit [K00411; EC 7.1.1.8]
  G5V57_16560: ATP F0F1 synthase subunit B [K02109]
  G5V57_09195: F0F1 ATP synthase subunit alpha [K02111; EC 7.1.2.2, 7.2.2.1]
  atpD (G5V57_09185): F0F1 ATP synthase subunit beta [K02112; EC 7.1.2.2, 7.2.2.1]
  ctaD (G5V57_16440): cytochrome c oxidase subunit I [K02274; EC 7.1.1.9]
  coxB (G5V57_16435): cytochrome c oxidase subunit II [K02275; EC 7.1.1.9]
  G5V57_16460: cytochrome c oxidase subunit 3 [K02276; EC 7.1.1.9]
  G5V57_13590: ribose ABC transporter [K02431; EC 5.1.3.29]
  G5V57_03920: hypothetical protein [K02564; EC 3.5.99.6]
  G5V57_29310: hypothetical protein [K02564; EC 3.5.99.6]
  G5V57_32220: penicillin-binding protein 2 [K03587; EC 3.4.16.4]
  mtgA (G5V57_05750): monofunctional biosynthetic peptidoglycan transglycosylase [K03814; EC 2.4.99.28]
  G5V57_03835: NAD(P)/FAD-dependent oxidoreductase [K03885; EC 1.6.5.9]
  G5V57_23780: FAD-dependent oxidoreductase [K03885; EC 1.6.5.9]
  G5V57_29655: NAD(P)/FAD-dependent oxidoreductase [K03885; EC 1.6.5.9]
  G5V57_13615: PBP1A family penicillin-binding protein [K05366; EC 2.4.99.28, 3.4.16.4]
  G5V57_19065: PBP1A family penicillin-binding protein [K05366; EC 2.4.99.28, 3.4.16.4]
  G5V57_25250: penicillin-binding protein 1A [K05366; EC 2.4.99.28, 3.4.16.4]
  pbpC (G5V57_10455): penicillin-binding protein 1C [K05367; EC 2.4.99.28]
  G5V57_28635: D-alanyl-D-alanine carboxypeptidase [K07258; EC 3.4.16.4]
  G5V57_04995: c-type cytochrome [K08738]
  G5V57_14620: (GenBAnk) cytochrome c family protein [K08738]
  G5V57_20135: 6-aminopenicillanic acid acyl-transferase [K19200]

Modules complete in this genome:
  Valine/isoleucine biosynthesis, pyruvate => valine / 2-oxobutanoate => isoleucine (M00019)
  Serine biosynthesis, glycerate-3P => serine (M00020)
  Cysteine biosynthesis, serine => cysteine (M00021)
  Shikimate pathway, phosphoenolpyruvate + erythrose-4P => chorismate (M00022)
  Tryptophan biosynthesis, chorismate => tryptophan (M00023)
  Tetrahydrofolate biosynthesis, GTP => THF (M00126)
  Ornithine biosynthesis, glutamate => ornithine (M00028)
  Pyrimidine degradation, uracil => beta-alanine, thymine => 3-aminoisobutanoate (M00046)
  Adenine ribonucleotide biosynthesis, IMP => ADP,ATP (M00049)
  Guanine ribonucleotide biosynthesis, IMP => GDP,GTP (M00050)
  Pyrimidine ribonucleotide biosynthesis, UMP => UDP/UTP,CDP/CTP (M00052)
  Cytochrome c oxidase, cbb3-type (M00156)
  Polyamine biosynthesis, arginine => ornithine => putrescine (M00134)
  beta-Oxidation, acyl-CoA synthesis (M00086)
  GABA biosynthesis, eukaryotes, putrescine => GABA (M00135)
  C1-unit interconversion, prokaryotes (M00140)
  Histidine degradation, histidine => N-formiminoglutamate => glutamate (M00045)
  NADH:quinone oxidoreductase, prokaryotes (M00144)
  Citrate cycle, first carbon oxidation, oxaloacetate => 2-oxoglutarate (M00010)
  Glycolysis, core module involving three-carbon compounds (M00002)
  Gluconeogenesis, oxaloacetate => fructose-6P (M00003)
  Pentose phosphate pathway (Pentose phosphate cycle) (M00004)
  PRPP biosynthesis, ribose-5P => PRPP (M00005)
  Pentose phosphate pathway, oxidative phase, glucose-6P => ribulose-5P (M00006)
  NAD biosynthesis, aspartate => quinolinate => NAD (M00115)
  Glutathione biosynthesis, glutamate => glutathione (M00118)
  Pentose phosphate pathway, non-oxidative phase, fructose-6P => ribose-5P (M00007)
  Entner-Doudoroff pathway, glucose-6P => glyceraldehyde-3P + pyruvate (M00008)
  Proline biosynthesis, glutamate => proline (M00015)
  Lysine biosynthesis, succinyl-DAP pathway, aspartate => lysine (M00016)
  Methionine biosynthesis, aspartate => homoserine => methionine (M00017)
  Coenzyme A biosynthesis, pantothenate => CoA (M00120)
  Propanoyl-CoA metabolism, propanoyl-CoA => succinyl-CoA (M00741)
  Cytochrome bc1 complex respiratory unit (M00151)
  Cytochrome c oxidase, prokaryotes (M00155)
  UDP-Glc biosynthesis, Glc => UDP-Glc (M00549)
  Betaine biosynthesis, choline => betaine (M00555)
  Glycine cleavage system (M00621)
  Isoleucine biosynthesis, threonine => 2-oxobutanoate => isoleucine (M00570)
  F-type ATPase, prokaryotes and chloroplasts (M00157)
  Phosphate acetyltransferase-acetate kinase pathway, acetyl-CoA => acetate (M00579)
  Pentose phosphate pathway, archaea, fructose-6P => ribose-5P (M00580)
  Leucine biosynthesis, 2-oxoisovalerate => 2-oxoisocaproate (M00432)
  Fatty acid biosynthesis, elongation (M00083)
  CAM (Crassulacean acid metabolism), dark (M00168)
  Pyruvate oxidation, pyruvate => acetyl-CoA (M00307)
  Phosphatidylcholine (PC) biosynthesis, PE => PC (M00091)
  Phosphatidylethanolamine (PE) biosynthesis, PA => PS => PE (M00093)
  CAM (Crassulacean acid metabolism), light (M00169)
  Arginine biosynthesis, ornithine => arginine (M00844)
  dTDP-L-Rha biosynthesis, Glc-1P => dTDP-L-Rha (M00793)
  Glycogen biosynthesis, glucose-1P => glycogen/starch (M00854)
  Lipoic acid biosynthesis, plants and bacteria, octanoyl-ACP => dihydrolipoyl-E2/H (M00881)
  Molybdenum cofactor biosynthesis, GTP => molybdenum cofactor (M00880)
  Proline degradation, proline => glutamate (M00970)
  Guanine ribonucleotide degradation, GMP => Urate (M00959)
  UDP-GlcNAc biosynthesis, prokaryotes, Fru-6P => UDP-GlcNAc (M00909)
  Adenine ribonucleotide degradation, AMP => Urate (M00958)
  Thiamine salvage pathway, HMP/HET => TMP (M00899)
  UDP-MurNAc biosynthesis, Fru-6P => UDP-MurNAc (M00995)
  UDP-Xyl/L-Ara biosynthesis, UDP-Glc => UDP-Xyl => UDP-L-Ala (M00997)
  UDP-GlcA/GalA biosynthesis, UDP-Glc => UDP-GlcA => UDP-GalA (M00999)
  GDP-Man biosynthesis, Fru-6P => GDP-Man (M01000)

Related pathways:
  Glycolysis / Gluconeogenesis; Citrate cycle (TCA cycle); Pentose phosphate pathway; Pentose and glucuronate interconversions; Fructose and mannose metabolism; Galactose metabolism; Ascorbate and aldarate metabolism; Fatty acid biosynthesis; Fatty acid degradation; Secondary bile acid biosynthesis; Ubiquinone and other terpenoid-quinone biosynthesis; Oxidative phosphorylation; Arginine biosynthesis; Purine metabolism; Pyrimidine metabolism; Alanine, aspartate and glutamate metabolism; Glycine, serine and threonine metabolism; Monobactam biosynthesis; Cysteine and methionine metabolism; Valine, leucine and isoleucine degradation; Valine, leucine and isoleucine biosynthesis; Lysine biosynthesis; Lysine degradation; Penicillin and cephalosporin biosynthesis; Arginine and proline metabolism; Carbapenem biosynthesis; Histidine metabolism; Tyrosine metabolism; Phenylalanine metabolism; Chlorocyclohexane and chlorobenzene degradation; Benzoate degradation; Fluorobenzoate degradation; Tryptophan metabolism; Phenylalanine, tyrosine and tryptophan biosynthesis; Novobiocin biosynthesis; Phenazine biosynthesis; beta-Alanine metabolism; Taurine and hypotaurine metabolism; Phosphonate and phosphinate metabolism; Selenocompound metabolism; Cyanoamino acid metabolism; D-Amino acid metabolism; Glutathione metabolism; Starch and sucrose metabolism; Other glycan degradation; Amino sugar and nucleotide sugar metabolism; Streptomycin biosynthesis; Polyketide sugar unit biosynthesis; Acarbose and validamycin biosynthesis; Lipopolysaccharide biosynthesis; O-Antigen nucleotide sugar biosynthesis; Exopolysaccharide biosynthesis; Peptidoglycan biosynthesis; Teichoic acid biosynthesis; Glycerolipid metabolism; Inositol phosphate metabolism; Glycerophospholipid metabolism; Ether lipid metabolism; Sphingolipid metabolism; Pyruvate metabolism; Dioxin degradation; Xylene degradation; Toluene degradation; Polycyclic aromatic hydrocarbon degradation; Chloroalkane and chloroalkene degradation; Naphthalene degradation; Aminobenzoate degradation; Glyoxylate and dicarboxylate metabolism; Propanoate metabolism; Ethylbenzene degradation; Styrene degradation; Butanoate metabolism; C5-Branched dibasic acid metabolism; One carbon pool by folate; Methane metabolism; Carbon fixation by Calvin cycle; Other carbon fixation pathways; Thiamine metabolism; Riboflavin metabolism; Vitamin B6 metabolism; Nicotinate and nicotinamide metabolism; Pantothenate and CoA biosynthesis; Biotin metabolism; Lipoic acid metabolism; Folate biosynthesis; Atrazine degradation; Porphyrin metabolism; Terpenoid backbone biosynthesis; Carotenoid biosynthesis; Pinene, camphor and geraniol degradation; Nitrogen metabolism; Sulfur metabolism; Caprolactam degradation; Degradation of flavonoids; Biosynthesis of various plant secondary metabolites; Biosynthesis of vancomycin group antibiotics
